gaz_fluxes_update (AzizBenA/iABA974_SoF1_GEM): Aromatic Compounds Degradation, Nicotinic acid pathway
Organism: an organism or community that the file does not name
6 reactions and 3 genes.
The model file names no subsystems; reactions are grouped by the subsystem or pathway that their identifiers have in BiGG, VMH, KEGG or MetaCyc, so a group may be only a fragment of its pathway.

reaction | equation | compartment | EC | gene rule | PMID
NACHY: Nicotinic acid 6 Hydroxylase | Nicotinate + 0.5 O2 => 6-Hydroxynicotinate | cytosol | - | AAFOLC_02485 and AAFOLC_09060 | -
6HNACMO: 6 hydroxynicotinic acid monooxygenase | 6-Hydroxynicotinate + 2 H+ + Nicotinamide adenine dinucleotide - reduced + O2 => CO2 + 2,5-Dihydroxypyridine + H2O + Nicotinamide adenine dinucleotide | cytosol | 1.14.13.114 | AAFOLC_10815 | -
PYRDOX: 2 5 dihydroxypyridine dioxygenase | 2,5-Dihydroxypyridine + O2 => H+ + N-Formyl maleamic acid | cytosol | 1.13.11.9 | - | -
NFMLDF: N Formyl maleate deformylase | H2O + N-Formyl maleamic acid => Formate + H+ + Maleamate | cytosol | 3.5.1.106 | - | -
PYRZAM: Pyrazinamidase | H2O + Maleamate => Maleate + Ammonium | cytosol | 3.5.1.107 | - | -
MALEI: Maleate cis trans isomerase | Maleate <=> Fumarate | cytosol | 5.2.1.1 | - | -